KBase model GCF_000307165.1: Starch and sucrose metabolism
Organism: Amphibacillus xylanus NBRC 15112
8 reactions and 13 genes.
The model file names no subsystems; reactions are grouped by the subsystem or pathway that their identifiers have in BiGG, VMH, KEGG or MetaCyc, so a group may be only a fragment of its pathway.

reaction | equation | compartment | EC | gene rule | PMID
rxn00022_c0: maltose glucohydrolase | H2O + Maltose → 2 D-Glucose | cytosol | 3.2.1.20 | AXY_RS08825 | -
rxn01966_c0: alpha,alpha-Trehalose:orthophosphate beta-D-glucosyltransferase | Phosphate + TRHL ⇌ D-Glucose + beta-D-Glucose 1-phosphate | cytosol | 2.4.1.64 | AXY_RS08655 | -
rxn01132_c0: Maltose:phosphate 1-beta-D-glucosyltransferase | Phosphate + Maltose ⇌ D-Glucose + beta-D-Glucose 1-phosphate | cytosol | 2.4.1.8 | AXY_RS08655 | -
rxn00606_c0: alpha,alpha-Trehalose-6-phosphate phosphoglucohydrolase | H2O + Trehalose 6-phosphate ⇌ D-Glucose + D-glucose-6-phosphate | cytosol | 3.2.1.122, 3.2.1.93 | AXY_RS11085 | -
rxn02760_c0: Sucrose 6-phosphate fructohydrolase | H2O + 6-Phosphosucrose ⇌ D-glucose-6-phosphate + D-Fructose | cytosol | 3.2.1.26 | AXY_RS09230 | -
rxn01967_c0: beta-D-Glucose 1-phosphate 1,6-phosphomutase | beta-D-Glucose 1-phosphate ⇌ beta-D-Glucose 6-phosphate | cytosol | 5.4.2.6 | AXY_RS08650 | -
rxn00020_c0: cellobiose glucohydrolase | H2O + CELB → 2 beta-D-Glucose | cytosol | 3.2.1.21 | AXY_RS11480 and AXY_RS07060 and AXY_RS04015 and AXY_RS11515 and AXY_RS11525 and AXY_RS10735 and AXY_RS11365 and AXY_RS11045 | -
rxn00222_c0: cellobiose glucohydrolase | H2O + CELB → 2 D-Glucose | cytosol | 3.2.1.21, 3.2.1.74 | AXY_RS11480 and AXY_RS07060 and AXY_RS04015 and AXY_RS11515 and AXY_RS11525 and AXY_RS10735 and AXY_RS11365 and AXY_RS11045 | -

Genes: AXY_RS08825, AXY_RS08655, AXY_RS11480, AXY_RS07060, AXY_RS04015, AXY_RS11515, AXY_RS11525, AXY_RS10735, AXY_RS11365, AXY_RS11045, AXY_RS08650, AXY_RS11085, AXY_RS09230